# Flagellar assembly - Erysipelothrix sp. Poltava
KEGG pathway erv02040
Organism: Erysipelothrix sp. Poltava (Prokaryotes > Bacteria > other Bacillota > Erysipelothrix)
Projected from a reference pathway through KEGG orthologs, so not all of it need apply to this organism.
Only part of this genome's gene assignments is listed here.
Class: Cellular Processes > Cell motility

Genes
rpoD (MX850_03200): RNA polymerase primary sigma factor [K03086]
